GCA_000742135.1 (dienerlab/2026_strain_course): FOLATE-SYN-GS1
Organism: an organism or community that the file does not name
21 reactions and 24 genes.

1. GTP 7,8-8,9-dihydrolase (rxn00299_c0), EC 3.5.4.16
   H2O + GTP -> 2 H+ + Formate + 7,8-Dihydroneopterin 3'-triphosphate  (cytosol)
   Genes: KN046818_1_2824 or KN046818_1_4007
   KEGG R00424; MetaNetX MNXR100453

2. formamidopyrimidine nucleoside triphosphate amidohydrolase (rxn03419_c0), EC 3.5.4.16
   H2O + Formamidopyrimidine nucleoside triphosphate <-> H+ + Formate + 2,5-Diaminopyrimidine nucleoside triphosphate  (cytosol)
   Genes: KN046818_1_2824 or KN046818_1_4007
   MetaNetX MNXR105382

3. 2,5-Diaminopyrimidine nucleoside triphosphate mutase (rxn03421_c0), EC 3.5.4.16
   2,5-Diaminopyrimidine nucleoside triphosphate <-> 2,5-Diamino-6-(5'-triphosphoryl-3',4'-trihydroxy-2'-oxopentyl)- amino-4-oxopyrimidine  (cytosol)
   Genes: KN046818_1_2824 or KN046818_1_4007
   KEGG R05048; MetaNetX MNXR105383

4. 2-Amino-4-hydroxy-6-(erythro-1,2,3-trihydroxypropyl) dihydropteridine triphosphate hydrolase (rxn03174_c0), EC 3.5.4.16
   2,5-Diamino-6-(5'-triphosphoryl-3',4'-trihydroxy-2'-oxopentyl)- amino-4-oxopyrimidine -> H2O + 7,8-Dihydroneopterin 3'-triphosphate  (cytosol)
   Genes: KN046818_1_2824 or KN046818_1_4007
   KEGG R04639; MetaNetX MNXR105370

5. 2-Amino-4-hydroxy-6-(erythro-1,2,3-trihydroxypropyl) dihydropteridine triphosphate phosphohydrolase (alkaline optimum) (rxn03167_c0), EC 3.1.3.2, 3.1.3.1
   3 H2O + 7,8-Dihydroneopterin 3'-triphosphate -> 3 Phosphate + 2 H+ + Dihydroneopterin  (cytosol)
   Genes: KN046818_1_1115 or KN046818_1_1724 or KN046818_1_1727 or KN046818_1_2914 or KN046818_1_2988 or KN046818_1_300 or KN046818_1_3472 or KN046818_1_4085 or KN046818_1_4358 or KN046818_1_801
   MetaNetX MNXR95665

6. 2-amino-4-hydroxy-6-(D-erythro-1,2,3-trihydroxypropyl)-7,8-dihydropteridine glycolaldehyde-lyase (rxn02504_c0), EC 4.1.2.25
   Dihydroneopterin -> Glycolaldehyde + 6-hydroxymethyl dihydropterin  (cytosol)
   Genes: KN046818_1_3096
   MetaNetX MNXR97415

7. 2-amino-4-hydroxy-6-hydroxymethyl-7,8-dihydropteridine:4-aminobenzoate 2-amino-4-hydroxydihydropteridine-6-methenyltransferase (rxn02200_c0), EC 2.5.1.15
   ABEE + 6-hydroxymethyl dihydropterin -> H2O + Dihydropteroate  (cytosol)
   Genes: KN046818_1_2971
   MetaNetX MNXR107926

8. 7,8-dihydropteroate:L-glutamate ligase (ADP-forming) (rxn01603_c0), EC 6.3.2.12
   ATP + L-Glutamate + Dihydropteroate -> Phosphate + H+ + ADP + Dihydrofolate  (cytosol)
   Genes: KN046818_1_3895
   MetaNetX MNXR97403

9. 5,6,7,8-Tetrahydrofolate:NAD+ oxidoreductase (rxn00684_c0), EC 1.5.1.3
   NAD + Tetrahydrofolate <-> H+ + NADH + Dihydrofolate  (cytosol)
   Genes: KN046818_1_1107 or KN046818_1_1182 or KN046818_1_1568 or KN046818_1_1963 or KN046818_1_1974 or KN046818_1_2144 or KN046818_1_4517 or KN046818_1_4590 or KN046818_1_502
   KEGG R00936; MetaNetX MNXR97402

10. 5,6,7,8-Tetrahydrofolate:NADP+ oxidoreductase (rxn00686_c0), EC 1.5.1.3
   NADP + Tetrahydrofolate <-> H+ + NADPH + Dihydrofolate  (cytosol)
   Genes: KN046818_1_1107 or KN046818_1_1182 or KN046818_1_1568 or KN046818_1_1963 or KN046818_1_1974 or KN046818_1_2144 or KN046818_1_4517 or KN046818_1_4590 or KN046818_1_502
   KEGG R00939; MetaNetX MNXR97401

11. Dihydrofolate:NAD+ oxidoreductase (rxn01601_c0), EC 1.5.1.3
   NAD + Dihydrofolate <-> H+ + NADH + Folate  (cytosol)
   Genes: KN046818_1_1107 or KN046818_1_1182 or KN046818_1_1568 or KN046818_1_1963 or KN046818_1_1974 or KN046818_1_2144 or KN046818_1_4517 or KN046818_1_4590 or KN046818_1_502
   KEGG R02235; MetaNetX MNXR97399

12. Dihydrofolate:NADP+ oxidoreductase (rxn01602_c0), EC 1.5.1.3
   H+ + NADPH + Folate -> NADP + Dihydrofolate  (cytosol)
   Genes: KN046818_1_1107 or KN046818_1_1182 or KN046818_1_1568 or KN046818_1_1963 or KN046818_1_1974 or KN046818_1_2144 or KN046818_1_4517 or KN046818_1_4590 or KN046818_1_502
   KEGG R02236; MetaNetX MNXR97400

13. 5,6,7,8-tetrahydrofolate:NADP+ oxidoreductase (rxn12649_c0), EC 1.5.1.3
   2 H+ + 2 NADPH + Folate -> 2 NADP + Tetrahydrofolate  (cytosol)
   Genes: KN046818_1_1107 or KN046818_1_1182 or KN046818_1_1568 or KN046818_1_1963 or KN046818_1_1974 or KN046818_1_2144 or KN046818_1_4517 or KN046818_1_4590 or KN046818_1_502
   KEGG R00940; MetaNetX MNXR104810

14. 5,6,7,8-Tetrahydrofolate:NAD+ oxidoreductase (rxn14120_c0), EC 1.5.1.3
   2 H+ + 2 NADH + Folate -> 2 NAD + Tetrahydrofolate  (cytosol)
   Genes: KN046818_1_1107 or KN046818_1_1182 or KN046818_1_1568 or KN046818_1_1963 or KN046818_1_1974 or KN046818_1_2144 or KN046818_1_4517 or KN046818_1_4590 or KN046818_1_502
   KEGG R00937; MetaNetX MNXR104809

15. GTP 8,9-hydrolase (rxn00302_c0), EC 3.5.4.16
   H2O + GTP -> H+ + Formamidopyrimidine nucleoside triphosphate  (cytosol)
   Genes: KN046818_1_2824 or KN046818_1_4007
   MetaNetX MNXR105308

16. Glycerone phosphate phosphohydrolase (alkaline optimum) (rxn00743_c0), EC 3.1.3.2, 3.1.3.1
   H2O + Glycerone-phosphate -> Phosphate + Glycerone  (cytosol)
   Genes: KN046818_1_1115 or KN046818_1_1724 or KN046818_1_1727 or KN046818_1_2914 or KN046818_1_2988 or KN046818_1_300 or KN046818_1_3472 or KN046818_1_4085 or KN046818_1_4358 or KN046818_1_801
   KEGG R01010; MetaNetX MNXR95764

17. 10-Formyltetrahydrofolate:L-glutamate ligase (ADP-forming) (rxn01210_c0), EC 6.3.2.12
   ATP + L-Glutamate + 10-Formyltetrahydrofolate -> Phosphate + H+ + ADP + 10-Formyl-THF-L-glutamate  (cytosol)
   Genes: KN046818_1_3895
   MetaNetX MNXR107108

18. thiamin monophosphate phosphohydrolase (rxn01539_c0), EC 3.1.3.2, 3.1.3.1
   H2O + Thiamine phosphate -> Phosphate + Thiamin  (cytosol)
   Genes: KN046818_1_1115 or KN046818_1_1724 or KN046818_1_1727 or KN046818_1_2914 or KN046818_1_2988 or KN046818_1_300 or KN046818_1_3472 or KN046818_1_4085 or KN046818_1_4358 or KN046818_1_801
   KEGG R02135; MetaNetX MNXR104823

19. 4-Nitrophenyl phosphate phosphohydrolase (rxn02166_c0), EC 3.1.3.2, 3.1.3.1
   H2O + 4-Nitrophenyl phosphate -> Phosphate + PNP  (cytosol)
   Genes: KN046818_1_1115 or KN046818_1_1724 or KN046818_1_1727 or KN046818_1_2914 or KN046818_1_2988 or KN046818_1_300 or KN046818_1_3472 or KN046818_1_4085 or KN046818_1_4358 or KN046818_1_801
   KEGG R03024; MetaNetX MNXR107896

20. 2-amino-4-hydroxy-6-hydroxymethyl-7,8-dihydropteridine-diphosphate:4-aminobenzoate 2-amino-4-hydroxydihydropteridine-6-methenyltransferase (rxn02201_c0), EC 2.5.1.15
   ABEE + 2-Amino-4-hydroxy-6-hydroxymethyl-7-8-dihydropteridinediphosphate -> PPi + H+ + Dihydropteroate  (cytosol)
   Genes: KN046818_1_2971
   MetaNetX MNXR97439

21. alkaline phosphatase (rxn25123_c0), EC 3.1.3.2, 3.1.3.1
   H2O + ethylphosphate -> Phosphate + Ethanol  (cytosol)
   Genes: KN046818_1_1115 or KN046818_1_1724 or KN046818_1_1727 or KN046818_1_2914 or KN046818_1_2988 or KN046818_1_300 or KN046818_1_3472 or KN046818_1_4085 or KN046818_1_4358 or KN046818_1_801